Purine and Pyrimidine Biosynthesis in Pseudomonas putida KT2440
Subsystem of lb-wt_exponential_phaseContext_Model (extrevaro/e-merlin), a genome-scale metabolic model of Pseudomonas putida KT2440. It holds 18 reactions and 15 genes.
The model file names no subsystems; reactions are grouped by the subsystem or pathway that their identifiers have in BiGG, VMH, KEGG or MetaCyc, so a group may be only a fragment of its pathway.

- (S)-Dihydroorotate + Ubiquinone-8 -> Orotate C5H3N2O4 + Ubiquinol-8 in the cytosol. Dihydoorotic acid dehydrogenase (quinone8), encoded by PP_2095.
- Orotidine 5'-phosphate + Diphosphate <-> Orotate C5H3N2O4 + 5-Phospho-alpha-D-ribose 1-diphosphate in the cytosol. Orotate phosphoribosyltransferase (EC 2.4.2.10), encoded by PP_5291.
- L-Glutamine + H2O + 5-Phospho-alpha-D-ribose 1-diphosphate -> L-Glutamate + Diphosphate + 5-Phospho-beta-D-ribosylamine in the cytosol. Glutamine phosphoribosyldiphosphate amidotransferase (EC 2.4.2.14), encoded by PP_2000.
- (S)-Dihydroorotate + H2O <-> N-Carbamoyl-L-aspartate + H+ in the cytosol. Dihydroorotase (EC 3.5.2.3), encoded by PP_1086.
- 10-Formyltetrahydrofolate + N1-(5-Phospho-D-ribosyl)glycinamide <-> N2-Formyl-N1-(5-phospho-D-ribosyl)glycinamide + H+ + 5,6,7,8-Tetrahydrofolate in the cytosol. Phosphoribosylglycinamide formyltransferase (EC 2.1.2.2), encoded by PP_1664.
- ATP C10H12N5O13P3 + N2-Formyl-N1-(5-phospho-D-ribosyl)glycinamide + L-Glutamine + H2O -> ADP C10H12N5O10P2 + 2-(Formamido)-N1-(5-phospho-D-ribosyl)acetamidine + L-Glutamate + H+ + Phosphate in the cytosol. Phosphoribosylformylglycinamidine synthase (EC 6.3.5.3), encoded by PP_1037.
- ATP C10H12N5O13P3 + 2-(Formamido)-N1-(5-phospho-D-ribosyl)acetamidine -> ADP C10H12N5O10P2 + 5-amino-1-(5-phospho-D-ribosyl)imidazole + 2 H+ + Phosphate in the cytosol. Phosphoribosylaminoimidazole synthase (EC 6.3.3.1), encoded by PP_1665.
- 5-amino-1-(5-phospho-D-ribosyl)imidazole + ATP C10H12N5O13P3 + Bicarbonate -> 5-phosphoribosyl-5-carboxyaminoimidazole + ADP C10H12N5O10P2 + H+ + Phosphate in the cytosol. Phosphoribosylaminoimidazole carboxylase (EC 6.3.4.18), encoded by PP_5335.
- 5-amino-1-(5-phospho-D-ribosyl)imidazole-4-carboxylate <-> 5-phosphoribosyl-5-carboxyaminoimidazole in the cytosol. Phosphoribosylaminoimidazole carboxylase (mutase rxn) (EC 5.4.99.18), encoded by PP_5336.
- 10-Formyltetrahydrofolate + 5-Amino-1-(5-Phospho-D-ribosyl)imidazole-4-carboxamide <-> 5-Formamido-1-(5-phospho-D-ribosyl)imidazole-4-carboxamide + 5,6,7,8-Tetrahydrofolate in the cytosol. Phosphoribosylaminoimidazolecarboxamide formyltransferase (EC 2.1.2.3), encoded by PP_4822.
- IMP C10H11N4O8P + H2O <-> 5-Formamido-1-(5-phospho-D-ribosyl)imidazole-4-carboxamide in the cytosol. IMP cyclohydrolase (EC 2.1.2.3, 3.5.4.10), encoded by PP_4822.
- ATP C10H12N5O13P3 + Formate + N1-(5-Phospho-D-ribosyl)glycinamide -> ADP C10H12N5O10P2 + N2-Formyl-N1-(5-phospho-D-ribosyl)glycinamide + H+ + Phosphate in the cytosol. GAR transformylase-T (EC 2.1.2, 2.1.2.-), encoded by PP_1457.
- IMP C10H11N4O8P + H2O + NAD+ -> H+ + NADH + Xanthosine 5'-phosphate in the cytosol. IMP dehydrogenase (EC 1.1.1.205), encoded by PP_1031.
- ATP C10H12N5O13P3 + L-Glutamine + H2O + Xanthosine 5'-phosphate -> AMP C10H12N5O7P + L-Glutamate + 2 H+ + GMP C10H12N5O8P + Diphosphate in the cytosol. GMP synthase (EC 6.3.5.2), encoded by PP_1032.
- (S)-2-[5-Amino-1-(5-phospho-D-ribosyl)imidazole-4-carboxamido]succinate <-> 5-Amino-1-(5-Phospho-D-ribosyl)imidazole-4-carboxamide + Fumarate in the cytosol. Adenylosuccinate lyase (EC 4.3.2.2), encoded by PP_4016.
- Fumarate + (S)-Dihydroorotate -> Orotate C5H3N2O4 + Succinate in the cytosol. Fumarate dependent DHORD (EC 1.3.98.1), encoded by PP_2095.
- N6-(1,2-Dicarboxyethyl)-AMP <-> AMP C10H12N5O7P + Fumarate in the cytosol. Adenylsuccinate lyase (EC 4.3.2.2), encoded by PP_4016.
- L-Aspartate + IMP C10H11N4O8P + GTP C10H12N5O14P3 -> N6-(1,2-Dicarboxyethyl)-AMP + GDP C10H12N5O11P2 + 2 H+ + Phosphate in the cytosol. Adenylosuccinate synthase (EC 6.3.4.4), encoded by PP_4889.